Pentose and glucuronate interconversions - Variovorax paradoxus S110
KEGG pathway vap00040
Organism: Variovorax paradoxus S110 (Prokaryotes > Bacteria > Betaproteobacteria > Variovorax)
Genes are placed on KEGG's reference pathway by orthology. The organism may not use every step.
Class: Metabolism > Carbohydrate metabolism

Reactions
- D-Xylulose <=> D-Xylulose 5-phosphate. ATP + D-Xylulose <=> ADP + D-Xylulose 5-phosphate (R01639, EC 2.7.1.17). Catalysed by xylulokinase: Vapar_1117.
- D-Glucose 1-phosphate => UDP-glucose. UTP + D-Glucose 1-phosphate <=> Diphosphate + UDP-glucose (R00289, EC 2.7.7.9). Catalysed by UTP--glucose-1-phosphate uridylyltransferase: Vapar_1299.
- D-Fructuronate <=> D-Mannonate. D-Mannonate + NAD+ <=> D-Fructuronate + NADH + H+ (R02454, EC 1.1.1.57). Catalysed by fructuronate reductase: Vapar_2884.
- D-Mannonate <=> 2-Dehydro-3-deoxy-D-gluconate. D-Mannonate <=> 2-Dehydro-3-deoxy-D-gluconate + H2O (R05606, EC 4.2.1.8). Catalysed by mannonate dehydratase: Vapar_2883, Vapar_5328.
- 3-Dehydro-L-gulonate => 3-Dehydro-L-gulonate 6-phosphate. 3-Dehydro-L-gulonate + ATP <=> 3-Dehydro-L-gulonate 6-phosphate + ADP (R07127, EC 2.7.1.53). Catalysed by L-xylulokinase: Vapar_0374.
- L-Xylulose <=> L-Xylulose 5-phosphate. ATP + L-Xylulose <=> ADP + L-Xylulose 5-phosphate (R01901, EC 2.7.1.53). Catalysed by L-xylulokinase: Vapar_0374.
- D-Xylose => D-Xylonolactone. D-Xylose + NAD+ <=> D-Xylonolactone + NADH + H+ (R01429, EC 1.1.1.175). Catalysed by D-xylose 1-dehydrogenase: Vapar_5073, Vapar_1041.
- D-Xylonolactone <=> D-Xylonate. D-Xylonolactone + H2O <=> D-Xylonate (R02427, EC 3.1.1.110). Catalysed by xylono-1,5-lactonase: Vapar_1040.
- 2,5-Dioxopentanoate => 2-Oxoglutarate. 2,5-Dioxopentanoate + NAD+ + H2O <=> 2-Oxoglutarate + NADH + H+ (R11768, EC 1.2.1.-). Catalysed by alpha-ketoglutaric semialdehyde dehydrogenase: Vapar_1732, Vapar_1043.
- 2-Dehydro-3-deoxy-D-gluconate <=> (4S)-4,6-Dihydroxy-2,5-dioxohexanoate. 2-Dehydro-3-deoxy-D-gluconate + NAD+ <=> (4S)-4,6-Dihydroxy-2,5-dioxohexanoate + NADH + H+ (R01542, EC 1.1.1.127). Catalysed by 2-dehydro-3-deoxy-D-gluconate 5-dehydrogenase: Vapar_1225.
- D-Ribulose 5-phosphate <=> D-Xylulose 5-phosphate (R01529, EC 5.1.3.1). Catalysed by ribulose-phosphate 3-epimerase: Vapar_3028, Vapar_0494.
- D-Ribulose <=> D-Ribulose 5-phosphate. ATP + D-Ribulose <=> ADP + D-Ribulose 5-phosphate (R01526, EC 2.7.1.16). Catalysed by ribulokinase: Vapar_0340.
- L-Ribulose <=> L-Ribulose 5-phosphate. ATP + L-Ribulose <=> ADP + L-Ribulose 5-phosphate (R02439, EC 2.7.1.16). Catalysed by ribulokinase: Vapar_0340.
- D-Arabitol <=> D-Xylulose. D-Arabitol + NAD+ <=> D-Xylulose + NADH + H+ (R05604, EC 1.1.1.11). Catalysed by D-arabinitol 4-dehydrogenase: Vapar_1112.
